Lactobacillus plantarum strain Nizo3893 (Tjmoutinho/Lactobacillus): Citrate cycle (TCA cycle)
Organism: Lactiplantibacillus plantarum
3 reactions and 2 genes.
The model file names no subsystems; reactions are grouped by the subsystem or pathway that their identifiers have in BiGG, VMH, KEGG or MetaCyc, so a group may be only a fragment of its pathway.

1. (S)-malate hydro-lyase (fumarate-forming) (rxn00799_c), EC 4.2.1.2
   L-Malate <=> H2O + Fumarate  (cytosol)
   Genes: 1590_._224_._peg_._288

2. 3-Carboxy-1-hydroxypropyl-ThPP:lipoamde (rxn02376_c), EC 1.2.4.2
   Lipoamide + 3-Carboxy-1-hydroxypropyl-ThPP <=> TPP + S-Succinyldihydrolipoamide  (cytosol)
   Genes: 1590_._224_._peg_._2238

3. 2-Oxoglutarate:Thiamin diphosphate 2-oxidoreductase(decarboxylating (rxn00441_c), EC 1.2.4.2
   2-Oxoglutarate + TPP + H+ => CO2 + 3-Carboxy-1-hydroxypropyl-ThPP  (cytosol)
   Genes: 1590_._224_._peg_._2238

Genes: 1590_._224_._peg_._2238, 1590_._224_._peg_._288